Degradation of flavonoids - Rickettsia rickettsii Hino
KEGG pathway rrn00946
Organism: Rickettsia rickettsii Hino (Prokaryotes > Bacteria > Alphaproteobacteria > Rickettsia)
Genes are placed on KEGG's reference pathway by orthology. The organism may not use every step.
Class: Metabolism > Biosynthesis of other secondary metabolites

## Reactions
- Daidzin => Daidzein. Daidzin + H2O <=> Daidzein + beta-D-Glucose (R13051, EC 3.2.1.21). Catalysed by beta-glucosidase: RPJ_06050.
- Genistin => Genistein. Genistin + H2O <=> Genistein + beta-D-Glucose (R13052, EC 3.2.1.21). Catalysed by beta-glucosidase: RPJ_06050.
- Isoquercitrin => Quercetin. Isoquercitrin + H2O <=> Quercetin + beta-D-Glucose (R13065, EC 3.2.1.21). Catalysed by beta-glucosidase: RPJ_06050.
- Naringenin 7-O-beta-D-glucoside => Naringenin. Naringenin 7-O-beta-D-glucoside + H2O <=> Naringenin + beta-D-Glucose (R13081, EC 3.2.1.21). Catalysed by beta-glucosidase: RPJ_06050.
